AGORA 1.03 Paenibacillus daejeonensis DSM 15491: Glycine, serine, alanine, and threonine metabolism
Organism: Paenibacillus daejeonensis DSM 15491
17 reactions and 29 genes.

reaction | equation | compartment | EC | gene rule | PMID
aspartate kinase, irreversible | L-aspartate(1-) + ATP => 4-Phospho-L-aspartate + ADP | cytosol | - | 1122917.3.peg.4838 or 1122917.3.peg.5513 | -
aspartate-semialdehyde dehydrogenase | L-Aspartate 4-semialdehyde + NADP+ + phosphate <=> 4-Phospho-L-aspartate + H+ + NADPH | cytosol | 1.2.1.11 | 1122917.3.peg.34 | -
Choline sulfate sulfohydrolase | Choline sulfate + H2O => Choline + H+ + sulfate | cytosol | 3.1.6.6 | g.29647.CDS.5558 or g.29647.CDS.566 or g.29647.CDS.3209 | -
choline dehydrogenase | Choline + NAD+ => betaine aldehyde + H+ + NADH | cytosol | 1.1.1, 1.1.1.1 | g.29647.CDS.5691 or g.29647.CDS.3487 or g.29647.CDS.4873 or g.29647.CDS.1477 or g.29647.CDS.4692 | -
glycine cleavage complex | S-Aminomethyldihydrolipoylprotein + 5,6,7,8-Tetrahydrofolate => Dihydrolipolprotein + 5,10-Methylenetetrahydrofolate + Ammonium | cytosol | 2.1.2.10 | g.29647.CDS.2705 | -
homoserine dehydrogenase (NADH) | L-homoserine + NAD+ <=> L-Aspartate 4-semialdehyde + H+ + NADH | cytosol | - | 1122917.3.peg.6133 | -
homoserine dehydrogenase (NADPH) | L-homoserine + NADP+ <=> L-Aspartate 4-semialdehyde + H+ + NADPH | cytosol | 1.1.1.3 | 1122917.3.peg.6133 | -
homoserine kinase | ATP + L-homoserine => ADP + H+ + O-phosphonato-L-homoserine(2-) | cytosol | 2.7.1.39 | 1122917.3.peg.2207 or 1122917.3.peg.4328 or 1122917.3.peg.6132 | -
Threonine Synthase | H2O + O-phosphonato-L-homoserine(2-) => phosphate + L-threonine | cytosol | 4.2.3.1 | 1122917.3.peg.2725 | -
L-Threonine Deaminase | L-threonine => 2-Oxobutanoate + Ammonium | cytosol | 4.3.1.19 | 1122917.3.peg.1410 | -
3-Phospho-D-glycerateNAD+ 2-oxidoreductase | 3-Phospho-D-glycerate + NAD+ <=> 3-phosphonatooxypyruvate(3-) + H+ + NADH | cytosol | - | 1122917.3.peg.2554 or 1122917.3.peg.331 or 1122917.3.peg.3311 or 1122917.3.peg.4750 or 1122917.3.peg.597 or 1122917.3.peg.610 or 1122917.3.peg.905 | -
Phosphoserine Transaminase | 3-phosphonatooxypyruvate(3-) + L-glutamate(1-) => 2-Oxoglutarate + O-Phospho-L-serine | cytosol | 2.6.1.52 | 1122917.3.peg.6278 | -
Phosphoserine Phosphatase (L-Serine) | H2O + O-Phospho-L-serine => phosphate + L-serine | cytosol | 3.1.3.3 | - | -
glycine hydroxymethyltransferase | L-serine + 5,6,7,8-Tetrahydrofolate => Glycine + H2O + 5,10-Methylenetetrahydrofolate | cytosol | - | 1122917.3.peg.1767 | -
serine-pyruvate aminotransferase | pyruvate + L-serine <=> L-alanine + 3-hydroxypyruvate | cytosol | 2.6.1.51 | g.29647.CDS.3940 and g.29647.CDS.3940 | -
glycerate dehydrogenase | H+ + 3-hydroxypyruvate + NADH <=> D-glycerate + NAD+ | cytosol | - | g.29647.CDS.4583 or g.29647.CDS.4583 or g.29647.CDS.4583 | -
Glycerate dehydrogenase (NADP) | H+ + 3-hydroxypyruvate + NADPH <=> D-glycerate + NADP+ | cytosol | - | g.29647.CDS.4583 or g.29647.CDS.4583 | -